Metabolic pathways - Clostridium innocuum (part 4 of 5)
KEGG pathway ciu01100
Organism: Clostridium innocuum (Prokaryotes > Bacteria > Clostridia > Clostridium)
Genes are placed on KEGG's reference pathway by orthology. The organism may not use every step.

Further reactions
  L-Cysteine + [Enzyme]-cysteine <=> [Enzyme]-S-sulfanylcysteine. [Enzyme]-cysteine + L-Cysteine <=> [Enzyme]-S-sulfanylcysteine + L-Alanine (R07460, EC 2.8.1.7). Catalysed by cysteine desulfurase: G4D55_10070.
  Phosphoenolpyruvate <=> Pyruvate. Nucleoside triphosphate + Pyruvate <=> NDP + Phosphoenolpyruvate (R02320, EC 2.7.1.40). Catalysed by pyruvate kinase: pyk, G4D55_10530.
  Oxaloacetate <=> L-Aspartate. L-Aspartate + H2O + Oxygen <=> Oxaloacetate + Ammonia + Hydrogen peroxide (R00357, EC 1.4.3.16). Catalysed by L-aspartate oxidase: G4D55_00820.
  Glyoxylate <=> Glycolate. Glycolate + NAD+ <=> Glyoxylate + NADH + H+ (R00717, EC 1.1.1.29). Catalysed by glycerate dehydrogenase: G4D55_03130.
  L-Glutamine <=> D-Glutamine (R00579, EC 5.1.1.10). Catalysed by amino-acid racemase: G4D55_04010.
  4-Hydroxybutanoic acid <=> Succinate semialdehyde. 4-Hydroxybutanoic acid + NAD+ <=> Succinate semialdehyde + NADH + H+ (R01644, EC 1.1.1.61). Catalysed by 4-hydroxybutyrate dehydrogenase: G4D55_07405.
  2-Methylpropanoyl-CoA <=> 2-Methylprop-2-enoyl-CoA. 2-Methylpropanoyl-CoA + Acceptor <=> 2-Methylprop-2-enoyl-CoA + Reduced acceptor (R02661, EC 1.3.8.1). Catalysed by butyryl-CoA dehydrogenase: G4D55_11855.
  (S)-3-Hydroxyisobutyrate <=> (S)-Methylmalonate semialdehyde. (S)-3-Hydroxyisobutyrate + NAD+ <=> (S)-Methylmalonate semialdehyde + NADH + H+ (R05066, EC 1.1.1.31). Catalysed by 3-hydroxyisobutyrate dehydrogenase: G4D55_12745.
  (S)-Methylmalonate semialdehyde <=> Methylmalonate. (S)-Methylmalonate semialdehyde + NAD+ + H2O <=> Methylmalonate + NADH + H+ (R03869, EC 1.2.1.3). Catalysed by aldehyde dehydrogenase (NAD+): G4D55_07445.
  D-Phenylalanine <=> Phenylpyruvate. D-Phenylalanine + 2-Oxoglutarate <=> Phenylpyruvate + D-Glutamate (R01582, EC 2.6.1.21). Catalysed by D-alanine transaminase: dat.
  (S)-4-Hydroxymandelate <=> 4-Hydroxyphenylglyoxylate. (S)-4-Hydroxymandelate + Oxygen <=> 4-Hydroxyphenylglyoxylate + Hydrogen peroxide (R06633, EC 1.1.3.46). Catalysed by 4-hydroxymandelate oxidase: G4D55_06025.
  D-Fructose 6-phosphate <=> D-Fructose 1,6-bisphosphate. Diphosphate + D-Fructose 6-phosphate <=> Orthophosphate + D-Fructose 1,6-bisphosphate (R00764, EC 2.7.1.90). Catalysed by ATP-dependent phosphofructokinase / diphosphate-dependent phosphofructokinase: G4D55_05405.
  GTP <=> Guanosine 3'-diphosphate 5'-triphosphate. ATP + GTP <=> AMP + Guanosine 3'-diphosphate 5'-triphosphate (R00429, EC 2.7.6.5). Catalysed by GTP diphosphokinase / guanosine-3',5'-bis(diphosphate) 3'-diphosphatase: G4D55_11400.
  Guanosine 3',5'-bis(diphosphate) <=> GDP. Guanosine 3',5'-bis(diphosphate) + H2O <=> GDP + Diphosphate (R00336, EC 3.1.7.2). Catalysed by GTP diphosphokinase / guanosine-3',5'-bis(diphosphate) 3'-diphosphatase: G4D55_11400.
  GDP <=> GTP. GTP + Pyruvate <=> GDP + Phosphoenolpyruvate (R00430, EC 2.7.1.40). Catalysed by pyruvate kinase: pyk, G4D55_10530.
  Guanine <=> GMP. GMP + Diphosphate <=> Guanine + 5-Phospho-alpha-D-ribose 1-diphosphate (R01229, EC 2.4.2.22, 2.4.2.8). Catalysed by hypoxanthine phosphoribosyltransferase: hpt (G4D55_19395); xanthine phosphoribosyltransferase: G4D55_11720.
  Xanthine <=> Xanthosine 5'-phosphate. Xanthosine 5'-phosphate + Diphosphate <=> Xanthine + 5-Phospho-alpha-D-ribose 1-diphosphate (R02142, EC 2.4.2.22, 2.4.2.8). Catalysed by hypoxanthine phosphoribosyltransferase: hpt; xanthine phosphoribosyltransferase: G4D55_11720.
  Xanthosine 5'-phosphate <=> Xanthosine. Xanthosine 5'-phosphate + H2O <=> Xanthosine + Orthophosphate (R02719, EC 3.1.3.5). Catalysed by 5'-nucleotidase: G4D55_10700.
  Xanthosine <=> Xanthine. Xanthosine + Orthophosphate <=> Xanthine + alpha-D-Ribose 1-phosphate (R02297, EC 2.4.2.1). Catalysed by purine-nucleoside phosphorylase: G4D55_05720, G4D55_15710; purine-nucleoside phosphorylase: deoD.
  dGTP <=> dGMP. dGTP + H2O <=> dGMP + Diphosphate (R01855, EC 3.6.1.-). Catalysed by XTP/dITP diphosphohydrolase: rdgB (G4D55_08925).
  dGTP <=> Deoxyguanosine. dGTP + H2O <=> Deoxyguanosine + Triphosphate (R01856, EC 3.1.5.1). Catalysed by dGTPase: G4D55_06250.
  Deoxyguanosine <=> dGMP. dGMP + H2O <=> Deoxyguanosine + Orthophosphate (R01968, EC 3.1.3.5). Catalysed by 5'-nucleotidase: G4D55_10700.
  Deoxyguanosine <=> Guanine. Deoxyguanosine + Orthophosphate <=> Guanine + 2-Deoxy-D-ribose 1-phosphate (R01969, EC 2.4.2.1). Catalysed by purine-nucleoside phosphorylase: G4D55_05720, G4D55_15710; purine-nucleoside phosphorylase: deoD.
  GTP <=> dGTP. GTP + Formate <=> dGTP + CO2 + H2O (R11633, EC 1.1.98.6). Catalysed by ribonucleoside-triphosphate reductase (formate): G4D55_00245, G4D55_07255.
  Dihydrofolate <=> Folate. Dihydrofolate + NAD+ <=> Folate + NADH + H+ (R02235, EC 1.5.1.3). Catalysed by dihydrofolate reductase: G4D55_10440.
  Folate <=> Tetrahydrofolate. Tetrahydrofolate + 2 NAD+ <=> Folate + 2 NADH + 2 H+ (R00937, EC 1.5.1.3). Catalysed by dihydrofolate reductase: G4D55_10440.
  Folinic acid <=> 5,10-Methenyltetrahydrofolate. ATP + Folinic acid + H+ <=> ADP + Orthophosphate + 5,10-Methenyltetrahydrofolate (R02301, EC 6.3.3.2). Catalysed by 5-formyltetrahydrofolate cyclo-ligase: G4D55_09710.
  Tetrahydrofolate <=> 10-Formyltetrahydrofolate. L-Methionyl-tRNA + 10-Formyltetrahydrofolate <=> Tetrahydrofolate + N-Formylmethionyl-tRNA (R03940, EC 2.1.2.9). Catalysed by methionyl-tRNA formyltransferase: G4D55_10290.
  Tetrahydrofolate <=> 5,10-Methenyltetrahydrofolate. 5'-Phosphoribosylglycinamide + 5,10-Methenyltetrahydrofolate + H2O <=> 5'-Phosphoribosyl-N-formylglycinamide + Tetrahydrofolate (R04326, EC 2.1.2.2). Catalysed by phosphoribosylglycinamide formyltransferase 1: purN.
  Folate <=> Tetrahydrofolate. Tetrahydrofolate + 2 NADP+ <=> Folate + 2 NADPH + 2 H+ (R00940, EC 1.5.1.3). Catalysed by dihydrofolate reductase: G4D55_10440.
  Dihydrofolate <=> Folate. Dihydrofolate + NADP+ <=> Folate + NADPH + H+ (R02236, EC 1.5.1.3). Catalysed by dihydrofolate reductase: G4D55_10440.
  L-Methionine <=> Methanethiol. O-Acetyl-L-homoserine + Methanethiol <=> L-Methionine + Acetate (R00651, EC 2.5.1.49). Catalysed by O-acetylhomoserine (thiol)-lyase: G4D55_11890, G4D55_12285.
  Adenosine <=> Adenine. Adenosine + Orthophosphate <=> Adenine + alpha-D-Ribose 1-phosphate (R01561, EC 2.4.2.1). Catalysed by purine-nucleoside phosphorylase: G4D55_05720, G4D55_15710; purine-nucleoside phosphorylase: deoD; purine-nucleoside/S-methyl-5'-thioadenosine phosphorylase / adenosine deaminase: pgeF.
  AMP <=> Adenine. AMP + Diphosphate <=> Adenine + 5-Phospho-alpha-D-ribose 1-diphosphate (R00190, EC 2.4.2.7). Catalysed by adenine phosphoribosyltransferase: G4D55_11405.
  3',5'-Cyclic AMP <=> AMP. 3',5'-Cyclic AMP + H2O <=> AMP (R00191, EC 3.1.4.53). Catalysed by 3',5'-cyclic-AMP phosphodiesterase: G4D55_07020.
  dATP <=> dADP. dATP + Pyruvate <=> dADP + Phosphoenolpyruvate (R01138, EC 2.7.1.40). Catalysed by pyruvate kinase: pyk, G4D55_10530.
  dADP <=> dAMP. ATP + dAMP <=> ADP + dADP (R01547, EC 2.7.4.3). Catalysed by adenylate kinase: G4D55_03840.
  dAMP <=> Deoxyadenosine. dAMP + H2O <=> Deoxyadenosine + Orthophosphate (R02088, EC 3.1.3.5). Catalysed by 5'-nucleotidase: G4D55_10700.
  Deoxyadenosine <=> Adenine. Deoxyadenosine + Orthophosphate <=> Adenine + 2-Deoxy-D-ribose 1-phosphate (R02557, EC 2.4.2.1). Catalysed by purine-nucleoside phosphorylase: G4D55_05720, G4D55_15710; purine-nucleoside phosphorylase: deoD.
  ATP <=> dATP. ATP + Formate <=> dATP + CO2 + H2O (R11634, EC 1.1.98.6). Catalysed by ribonucleoside-triphosphate reductase (formate): G4D55_00245, G4D55_07255.
  Sulfite <=> Hydrogen sulfide. Sulfite + 3 NADH + 3 H+ <=> Hydrogen sulfide + 3 NAD+ + 3 H2O (R10146). Catalysed by anaerobic sulfite reductase subunit C: asrC; anaerobic sulfite reductase subunit A: asrA; anaerobic sulfite reductase subunit B: asrB.
  L-Methionine <=> L-Methionine S-oxide. L-Methionine + Thioredoxin disulfide + H2O <=> L-Methionine S-oxide + Thioredoxin (R02025, EC 1.8.4.14). Catalysed by L-methionine (R)-S-oxide reductase: G4D55_16090.
  Cob(I)yrinate a,c diamide <=> Adenosyl cobyrinate a,c diamide. Cob(I)yrinate a,c diamide + ATP <=> Adenosyl cobyrinate a,c diamide + Triphosphate (R05220, EC 2.5.1.17). Catalysed by cob(I)alamin adenosyltransferase: G4D55_16955; cob(I)alamin adenosyltransferase: G4D55_17565.
  1-(5'-Phosphoribosyl)-5-amino-4-imidazolecarboxamide <=> 5-Amino-4-imidazolecarboxyamide. 1-(5'-Phosphoribosyl)-5-amino-4-imidazolecarboxamide + Diphosphate <=> 5-Amino-4-imidazolecarboxyamide + 5-Phospho-alpha-D-ribose 1-diphosphate (R04378, EC 2.4.2.7). Catalysed by adenine phosphoribosyltransferase: G4D55_11405.
  Hypoxanthine <=> Adenine. Adenine + H2O <=> Hypoxanthine + Ammonia (R01244, EC 3.5.4.2). Catalysed by adenine deaminase: ade (G4D55_17975).
  Hypoxanthine <=> Deoxyinosine. Deoxyinosine + Orthophosphate <=> Hypoxanthine + 2-Deoxy-D-ribose 1-phosphate (R02748, EC 2.4.2.1). Catalysed by purine-nucleoside phosphorylase: G4D55_05720, G4D55_15710; purine-nucleoside phosphorylase: deoD.
  IMP <=> Hypoxanthine. IMP + Diphosphate <=> Hypoxanthine + 5-Phospho-alpha-D-ribose 1-diphosphate (R01132, EC 2.4.2.8). Catalysed by hypoxanthine phosphoribosyltransferase: hpt.
  Dimethylallyl diphosphate <=> tRNA containing 6-isopentenyladenosine. Dimethylallyl diphosphate + tRNA adenine <=> Diphosphate + tRNA containing 6-isopentenyladenosine (R01122, EC 2.5.1.75). Catalysed by tRNA dimethylallyltransferase: miaA (G4D55_00175).
  2-Oxobutanoate <=> Propanoyl-CoA. 2-Oxobutanoate + CoA <=> Propanoyl-CoA + Formate (R06987, EC 2.3.1.54). Catalysed by formate C-acetyltransferase: pflB.
  D-Fructose <=> D-Fructose 6-phosphate. ATP + D-Fructose <=> ADP + D-Fructose 6-phosphate (R00760, EC 2.7.1.4). Catalysed by fructokinase: G4D55_15155.
  D-Fructose 1-phosphate <=> Glycerone phosphate. D-Fructose 1-phosphate <=> Glycerone phosphate + D-Glyceraldehyde (R02568, EC 4.1.2.13). Catalysed by fructose-bisphosphate aldolase, class I: G4D55_12005; fructose-bisphosphate aldolase, class II: fba, G4D55_03110, G4D55_03470, G4D55_03525, G4D55_04135, G4D55_08500, G4D55_14800, G4D55_15930, G4D55_19690, G4D55_20315, G4D55_20320, G4D55_20485, G4D55_20635.
  D-Fructose 1-phosphate <=> D-Fructose 1,6-bisphosphate. ATP + D-Fructose 1-phosphate <=> ADP + D-Fructose 1,6-bisphosphate (R13203, EC 2.7.1.56). Catalysed by 1-phosphofructokinase: pfkB (G4D55_15225), pfkB (G4D55_16325).
  D-Mannose <=> D-Mannose 6-phosphate. Protein N(pi)-phospho-L-histidine + D-Mannose <=> Protein histidine + D-Mannose 6-phosphate (R02630, EC 2.7.1.191). Catalysed by mannose PTS system EIIA component: G4D55_02075, G4D55_03040, G4D55_03170, G4D55_04295, G4D55_06530, G4D55_14835, G4D55_15085, G4D55_17270, G4D55_18950, G4D55_19055, G4D55_19720, G4D55_20660; mannose PTS system EIIAB component: manX (G4D55_12235); mannose PTS system EIIC component: G4D55_00970, G4D55_03045, G4D55_04285, G4D55_06540, G4D55_12230, G4D55_14820, G4D55_15105, G4D55_17255, G4D55_19545, G4D55_19710, G4D55_20650; mannose PTS system EIID component: G4D55_00975, G4D55_03050, G4D55_04280, G4D55_06545, G4D55_12225, G4D55_14815, G4D55_15100, G4D55_17250, G4D55_19540, G4D55_19705, G4D55_20475, G4D55_20645.
  D-Fructose <=> D-Fructose 1-phosphate. Protein N(pi)-phospho-L-histidine + D-Fructose <=> Protein histidine + D-Fructose 1-phosphate (R03232, EC 2.7.1.202). Catalysed by fructose PTS system EIIA component: G4D55_00265, G4D55_01160, G4D55_03455, G4D55_04730, G4D55_15925, G4D55_19380, G4D55_20140, G4D55_20335; fructose PTS system EIIB component: G4D55_01165, G4D55_03460, G4D55_04735, G4D55_15920, G4D55_20145, G4D55_20330; fructose PTS system EIIBC or EIIC component: G4D55_00270, G4D55_01170, G4D55_02660, G4D55_03465, G4D55_04740, G4D55_15915, G4D55_19385, G4D55_20150, G4D55_20325.
  alpha-D-Glucose <=> beta-D-Glucose (R01602, EC 5.1.3.3). Catalysed by aldose 1-epimerase: G4D55_16215.
  beta-D-Glucose <=> beta-D-Glucose 6-phosphate. ATP + beta-D-Glucose <=> ADP + beta-D-Glucose 6-phosphate (R01600, EC 2.7.1.2). Catalysed by glucokinase: G4D55_08815, G4D55_20345.
  alpha-D-Glucose 6-phosphate <=> alpha-D-Glucose. Protein N(pi)-phospho-L-histidine + D-Glucose <=> Protein histidine + alpha-D-Glucose 6-phosphate (R02738, EC 2.7.1.199). Catalysed by sugar PTS system EIIA component: G4D55_02100, G4D55_04215, G4D55_15125, G4D55_19140, G4D55_20560; maltose/glucose PTS system EIICB component: G4D55_19125, G4D55_20550; glucose PTS system EIICBA or EIICB component: G4D55_12215, G4D55_20125.
  CTP <=> CMP. CTP + H2O <=> CMP + Diphosphate (R00515, EC 3.6.1.-). Catalysed by nucleoside triphosphate pyrophosphatase: maf (G4D55_16110).
  CMP <=> Cytidine. CMP + H2O <=> Cytidine + Orthophosphate (R00511, EC 3.1.3.5). Catalysed by 5'-nucleotidase: G4D55_10700.
  Cytidine <=> Uridine. Cytidine + H2O <=> Uridine + Ammonia (R01878, EC 3.5.4.5). Catalysed by cytidine deaminase: cdd (G4D55_11015).
  Uracil <=> Pseudouridine 5'-phosphate. Uracil + D-Ribose 5-phosphate <=> Pseudouridine 5'-phosphate + H2O (R01055, EC 4.2.1.70). Catalysed by pseudouridylate synthase: G4D55_02120.
  Cytidine <=> Cytosine. Cytidine + Orthophosphate <=> Cytosine + alpha-D-Ribose 1-phosphate (R02296, EC 2.4.2.2). Catalysed by pyrimidine-nucleoside phosphorylase: G4D55_10445.
  CMP <=> Cytidine. ATP + Cytidine <=> ADP + CMP (R00513, EC 2.7.1.48). Catalysed by uridine kinase: G4D55_07725, udk (G4D55_11590).
  CMP <=> Cytidine. UTP + Cytidine <=> UDP + CMP (R00516). Catalysed by uridine kinase: G4D55_07725, udk.
  CMP <=> Cytidine. GTP + Cytidine <=> GDP + CMP (R00517, EC 2.7.1.48). Catalysed by uridine kinase: G4D55_07725, udk.
  CMP <=> Cytidine. dATP + Cytidine <=> dADP + CMP (R01548). Catalysed by uridine kinase: G4D55_07725, udk.
  CMP <=> Cytidine. dGTP + Cytidine <=> dGDP + CMP (R02091). Catalysed by uridine kinase: G4D55_07725, udk.
  CMP <=> Cytidine. dCTP + Cytidine <=> dCDP + CMP (R02371). Catalysed by uridine kinase: G4D55_07725, udk.
  CMP <=> Cytidine. dUTP + Cytidine <=> dUDP + CMP (R02372). Catalysed by uridine kinase: G4D55_07725, udk.
  CDP <=> CMP. ATP + CMP <=> ADP + CDP (R00512, EC 2.7.4.25). Catalysed by CMP/dCMP kinase: G4D55_10880.
  dUDP <=> dUMP. ATP + dUMP <=> ADP + dUDP (R02098, EC 2.7.4.9). Catalysed by dTMP kinase: G4D55_00210.
  dUMP <=> dCMP. dCMP + H2O <=> dUMP + Ammonia (R01663, EC 3.5.4.12). Catalysed by dCMP deaminase: G4D55_05585, G4D55_09425.
  dUTP <=> UTP. UTP + Formate <=> dUTP + CO2 + H2O (R11635, EC 1.1.98.6). Catalysed by ribonucleoside-triphosphate reductase (formate): G4D55_00245, G4D55_07255.
  CTP <=> dCTP. CTP + Formate <=> dCTP + CO2 + H2O (R11636, EC 1.1.98.6). Catalysed by ribonucleoside-triphosphate reductase (formate): G4D55_00245, G4D55_07255.
  D-Lysine <=> 6-Amino-2-oxohexanoate. D-Lysine + 2-Oxo acid <=> 6-Amino-2-oxohexanoate + D-Amino acid (R02851, EC 2.6.1.21). Catalysed by D-alanine transaminase: dat.
  L-Serine <=> D-Serine (R00589, EC 5.1.1.10). Catalysed by amino-acid racemase: G4D55_04010.
  L-Serine <=> Dehydroalanine. L-Serine <=> Dehydroalanine + H2O (R00590, EC 4.3.1.17). Catalysed by L-serine dehydratase: G4D55_11565.
  L-Serine <=> 5,10-Methylenetetrahydromethanopterin. L-Serine + 5,6,7,8-Tetrahydromethanopterin <=> 5,10-Methylenetetrahydromethanopterin + Glycine + H2O (R09099, EC 2.1.2.1). Catalysed by glycine hydroxymethyltransferase: G4D55_01140.
  Uroporphyrinogen I <=> Coproporphyrinogen I. Uroporphyrinogen I <=> Coproporphyrinogen I + 4 CO2 (R04972, EC 4.1.1.37). Catalysed by uroporphyrinogen decarboxylase: G4D55_02025, G4D55_02030.
  Hydroxyproline <=> L-1-Pyrroline-3-hydroxy-5-carboxylate. Hydroxyproline + NAD+ <=> L-1-Pyrroline-3-hydroxy-5-carboxylate + NADH + H+ (R03291, EC 1.5.1.2). Catalysed by pyrroline-5-carboxylate reductase: proC.
  Hydroxyproline <=> L-1-Pyrroline-3-hydroxy-5-carboxylate. Hydroxyproline + NADP+ <=> L-1-Pyrroline-3-hydroxy-5-carboxylate + NADPH + H+ (R03293, EC 1.5.1.2). Catalysed by pyrroline-5-carboxylate reductase: proC.
  Hydroxyproline <=> (S)-1-Pyrroline-5-carboxylate. Hydroxyproline <=> (S)-1-Pyrroline-5-carboxylate + H2O (R11819, EC 4.2.1.172). Catalysed by trans-4-hydroxy-L-proline dehydratase: G4D55_13890.
  L-Proline <=> D-Proline (R01255, EC 5.1.1.4). Catalysed by proline racemase: G4D55_09460.
  alpha-D-Ribose 1-phosphate <=> D-Ribose 5-phosphate (R01057, EC 5.4.2.2, 5.4.2.7). Catalysed by phosphoglucomutase: G4D55_18470; phosphopentomutase: G4D55_13565.
  UMP <=> UTP. UTP + H2O <=> UMP + Diphosphate (R00662, EC 3.6.1.-). Catalysed by nucleoside triphosphate pyrophosphatase: maf.
  UMP <=> Uridine. UMP + H2O <=> Uridine + Orthophosphate (R00963, EC 3.1.3.5). Catalysed by 5'-nucleotidase: G4D55_10700.
  UMP <=> Uracil. UMP + Diphosphate <=> Uracil + 5-Phospho-alpha-D-ribose 1-diphosphate (R00966, EC 2.4.2.9). Catalysed by uracil phosphoribosyltransferase: upp (G4D55_01210); pyrimidine operon attenuation protein / uracil phosphoribosyltransferase: pyrR (G4D55_05480).
  UMP <=> Uridine. UTP + Uridine <=> UDP + UMP (R00967). Catalysed by uridine kinase: G4D55_07725, udk.
  UMP <=> Uridine. GTP + Uridine <=> GDP + UMP (R00968, EC 2.7.1.48). Catalysed by uridine kinase: G4D55_07725, udk.
  UMP <=> Uridine. ITP + Uridine <=> IDP + UMP (R00970). Catalysed by uridine kinase: G4D55_07725, udk.
  UMP <=> Uridine. dGTP + Uridine <=> dGDP + UMP (R01880). Catalysed by uridine kinase: G4D55_07725, udk.
  UMP <=> Uridine. dTTP + Uridine <=> dTDP + UMP (R02097). Catalysed by uridine kinase: G4D55_07725, udk.
  UMP <=> Uridine. dCTP + Uridine <=> dCDP + UMP (R02327). Catalysed by uridine kinase: G4D55_07725, udk.
  UMP <=> Uridine. dUTP + Uridine <=> dUDP + UMP (R02332). Catalysed by uridine kinase: G4D55_07725, udk.
  Thiamin diphosphate <=> Thiamin monophosphate. Thiamin diphosphate + H2O <=> Thiamin monophosphate + Orthophosphate (R00615, EC 3.6.1.15, 3.6.1.-). Catalysed by nucleoside-triphosphatase: G4D55_02180; ribosome biogenesis GTPase / thiamine phosphate phosphatase: rsgA.
  Thiamin diphosphate <=> Thiamin triphosphate. Thiamin diphosphate + ADP <=> Thiamin triphosphate + AMP (R11319, EC 2.7.4.3). Catalysed by adenylate kinase: G4D55_03840.
  Inositol 1-phosphate <=> myo-Inositol. Inositol 1-phosphate + H2O <=> myo-Inositol + Orthophosphate (R01185, EC 3.1.3.25). Catalysed by myo-inositol-1(or 4)-monophosphatase: G4D55_14190.
  meso-2,6-Diaminoheptanedioate <=> UDP-N-acetylmuramoyl-L-alanyl-gamma-D-glutamyl-meso-2,6-diaminopimelate. ATP + UDP-N-acetylmuramoyl-L-alanyl-D-glutamate + meso-2,6-Diaminoheptanedioate <=> ADP + Orthophosphate + UDP-N-acetylmuramoyl-L-alanyl-gamma-D-glutamyl-meso-2,6-diaminopimelate (R02788, EC 6.3.2.13). Catalysed by UDP-N-acetylmuramoyl-L-alanyl-D-glutamate--2,6-diaminopimelate ligase: G4D55_11125, G4D55_13220.
  UDP-N-acetylmuramoyl-L-alanyl-gamma-D-glutamyl-meso-2,6-diaminopimelate <=> UDP-N-acetylmuramoyl-L-alanyl-D-glutamyl-6-carboxy-L-lysyl-D-alanyl-D-alanine. ATP + UDP-N-acetylmuramoyl-L-alanyl-gamma-D-glutamyl-meso-2,6-diaminopimelate + D-Alanyl-D-alanine <=> ADP + Orthophosphate + UDP-N-acetylmuramoyl-L-alanyl-D-glutamyl-6-carboxy-L-lysyl-D-alanyl-D-alanine (R04617, EC 6.3.2.10). Catalysed by UDP-N-acetylmuramoyl-tripeptide--D-alanyl-D-alanine ligase: G4D55_05675, G4D55_13025.
  UDP-N-acetylmuramoyl-L-alanyl-D-glutamyl-6-carboxy-L-lysyl-D-alanyl-D-alanine <=> Undecaprenyl-diphospho-N-acetylmuramoyl-L-alanyl-D-glutamyl-meso-2,6-diaminopimeloyl-D-alanyl-D-alanine. UDP-N-acetylmuramoyl-L-alanyl-D-glutamyl-6-carboxy-L-lysyl-D-alanyl-D-alanine + di-trans,poly-cis-Undecaprenyl phosphate <=> UMP + Undecaprenyl-diphospho-N-acetylmuramoyl-L-alanyl-D-glutamyl-meso-2,6-diaminopimeloyl-D-alanyl-D-alanine (R05630, EC 2.7.8.13). Catalysed by phospho-N-acetylmuramoyl-pentapeptide-transferase: G4D55_13215.
  Undecaprenyl-diphospho-N-acetylmuramoyl-L-alanyl-D-glutamyl-meso-2,6-diaminopimeloyl-D-alanyl-D-alanine <=> Undecaprenyl-diphospho-N-acetylmuramoyl-(N-acetylglucosamine)-L-alanyl-D-glutamyl-meso-2,6-diaminopimeloyl-D-alanyl-D-alanine. Undecaprenyl-diphospho-N-acetylmuramoyl-L-alanyl-D-glutamyl-meso-2,6-diaminopimeloyl-D-alanyl-D-alanine + UDP-N-acetyl-alpha-D-glucosamine <=> Undecaprenyl-diphospho-N-acetylmuramoyl-(N-acetylglucosamine)-L-alanyl-D-glutamyl-meso-2,6-diaminopimeloyl-D-alanyl-D-alanine + UDP (R05032, EC 2.4.1.227). Catalysed by UDP-N-acetylglucosamine--N-acetylmuramyl-(pentapeptide) pyrophosphoryl-undecaprenol N-acetylglucosamine transferase: murG (G4D55_12395).
  Sucrose <=> D-Glucose + D-Fructose. Sucrose + H2O <=> D-Fructose + D-Glucose (R00801, EC 3.2.1.26). Catalysed by beta-fructofuranosidase: G4D55_15150.
  alpha,alpha'-Trehalose 6-phosphate <=> D-Glucose. H2O + alpha,alpha'-Trehalose 6-phosphate <=> D-Glucose + D-Glucose 6-phosphate (R00837, EC 3.2.1.122, 3.2.1.93). Catalysed by trehalose-6-phosphate hydrolase: treC (G4D55_00670); maltose-6'-phosphate glucosidase: G4D55_01645.
  D-Glucuronolactone <=> D-Glucarate. D-Glucuronolactone + NAD+ + 2 H2O <=> D-Glucarate + NADH + H+ (R02957, EC 1.2.1.3). Catalysed by aldehyde dehydrogenase (NAD+): G4D55_07445.
  L-Xylulose 1-phosphate <=> Glycolaldehyde. L-Xylulose 1-phosphate <=> Glycerone phosphate + Glycolaldehyde (R01785, EC 4.1.2.19). Catalysed by rhamnulose-1-phosphate aldolase: rhaD (G4D55_01315), rhaD (G4D55_04885).
  Indole-3-acetaldehyde <=> Indole-3-acetate. Indole-3-acetaldehyde + NAD+ + H2O <=> Indole-3-acetate + NADH + H+ (R02678, EC 1.2.1.3). Catalysed by aldehyde dehydrogenase (NAD+): G4D55_07445.
  Phenylacetyl-CoA <=> Phenylacetic acid. Phenylacetyl-CoA + H2O <=> Phenylacetic acid + CoA (R09840, EC 3.1.2.-). Catalysed by acyl-CoA thioesterase: G4D55_15050, G4D55_16290.
  Nicotinate D-ribonucleotide <=> Nicotinate. Nicotinate D-ribonucleotide + Diphosphate + ADP + Orthophosphate <=> Nicotinate + 5-Phospho-alpha-D-ribose 1-diphosphate + ATP + H2O + H+ (R01724, EC 6.3.4.21). Catalysed by nicotinate phosphoribosyltransferase: G4D55_08570.
  Nicotinate D-ribonucleotide <=> Deamino-NAD+. Deamino-NAD+ + H2O <=> AMP + Nicotinate D-ribonucleotide (R03004, EC 3.6.1.22). Catalysed by NAD+ diphosphatase: G4D55_01820.
  Nicotinate D-ribonucleotide <=> Nicotinate D-ribonucleoside. Nicotinate D-ribonucleotide + H2O <=> Nicotinate D-ribonucleoside + Orthophosphate (R03346, EC 3.1.3.5). Catalysed by 5'-nucleotidase: G4D55_10700.
  Nicotinate D-ribonucleoside <=> Nicotinate. Nicotinate D-ribonucleoside + Orthophosphate <=> Nicotinate + alpha-D-Ribose 1-phosphate + H+ (R02295, EC 2.4.2.1). Catalysed by purine-nucleoside phosphorylase: G4D55_05720, G4D55_15710; purine-nucleoside phosphorylase: deoD.
  NAD+ <=> NADP+. ATP + NAD+ <=> ADP + NADP+ (R00104, EC 2.7.1.23). Catalysed by NAD+ kinase: G4D55_00155.
  NAD+ <=> Nicotinamide. NAD+ + Histone N6-acetyl-L-lysine + H2O <=> Nicotinamide + Histone-L-lysine + O-Acetyl-ADP-ribose + H+ (R10633, EC 2.3.1.286). Catalysed by NAD-dependent protein deacetylase/lipoamidase: G4D55_08635.
  NAD+ <=> Nicotinamide. NAD+ + Protein N6-acetyl-L-lysine + H2O <=> Nicotinamide + Protein lysine + O-Acetyl-ADP-ribose + H+ (R10634, EC 2.3.1.286). Catalysed by NAD-dependent protein deacetylase/lipoamidase: G4D55_08635.
  dGDP <=> dGTP. dGTP + Pyruvate <=> dGDP + Phosphoenolpyruvate (R01858, EC 2.7.1.40). Catalysed by pyruvate kinase: pyk, G4D55_10530.
  dGDP <=> dGMP. ATP + dGMP <=> ADP + dGDP (R02090, EC 2.7.4.8). Catalysed by guanylate kinase: gmk.
  dCDP <=> dCMP. ATP + dCMP <=> ADP + dCDP (R01665, EC 2.7.4.25). Catalysed by CMP/dCMP kinase: G4D55_10880.
  L-Alanine <=> Pyruvate. L-Alanine + NAD+ + H2O <=> Pyruvate + Ammonia + NADH + H+ (R00396, EC 1.4.1.1). Catalysed by alanine dehydrogenase: ald (G4D55_08120).
  L-Alanine <=> D-Alanine (R00401, EC 5.1.1.1). Catalysed by alanine racemase: alr (G4D55_15075), alr (G4D55_17245).
  L-Arginine <=> D-Arginine (R00567, EC 5.1.1.10). Catalysed by amino-acid racemase: G4D55_04010.
  D-Arginine <=> 5-Guanidino-2-oxopentanoate. D-Arginine + 2-Oxo acid <=> 5-Guanidino-2-oxopentanoate + D-Amino acid (R02924, EC 2.6.1.21). Catalysed by D-alanine transaminase: dat.
  Indole <=> L-Tryptophan. L-Serine + Indole <=> L-Tryptophan + H2O (R00674, EC 4.2.1.20). Catalysed by tryptophan synthase alpha chain: G4D55_17400; tryptophan synthase beta chain: trpB.
  2-Dehydro-3-deoxy-D-gluconate <=> (4S)-4,6-Dihydroxy-2,5-dioxohexanoate. 2-Dehydro-3-deoxy-D-gluconate + NAD+ <=> (4S)-4,6-Dihydroxy-2,5-dioxohexanoate + NADH + H+ (R01542, EC 1.1.1.127). Catalysed by 2-dehydro-3-deoxy-D-gluconate 5-dehydrogenase: G4D55_05125.
  O-Phospho-L-serine <=> L-Cysteine. O-Phospho-L-serine + Hydrogen sulfide <=> L-Cysteine + Orthophosphate (R07274, EC 2.5.1.47). Catalysed by cysteine synthase: G4D55_12485, cysK.
  Thiamine <=> 5-(2-Hydroxyethyl)-4-methylthiazole + 4-Amino-5-hydroxymethyl-2-methylpyrimidine. Thiamine + H2O <=> 4-Amino-5-hydroxymethyl-2-methylpyrimidine + 5-(2-Hydroxyethyl)-4-methylthiazole + H+ (R02133, EC 3.5.99.2). Catalysed by thiaminase (transcriptional activator TenA): G4D55_18725.
  4-Amino-5-aminomethyl-2-methylpyrimidine <=> 4-Amino-5-hydroxymethyl-2-methylpyrimidine. 4-Amino-5-aminomethyl-2-methylpyrimidine + H2O <=> 4-Amino-5-hydroxymethyl-2-methylpyrimidine + Ammonia (R09993, EC 3.5.99.2). Catalysed by thiaminase (transcriptional activator TenA): G4D55_18725.
  Thymine <=> Thymidine. Thymidine + Orthophosphate <=> Thymine + 2-Deoxy-D-ribose 1-phosphate (R01570, EC 2.4.2.2). Catalysed by pyrimidine-nucleoside phosphorylase: G4D55_10445.
  Thymidine <=> dTMP. ATP + Thymidine <=> ADP + dTMP (R01567, EC 2.7.1.21). Catalysed by thymidine kinase: G4D55_01695.
  dTTP <=> dTMP. dTTP + H2O <=> dTMP + Diphosphate (R11323, EC 3.6.1.-). Catalysed by nucleoside triphosphate pyrophosphatase: maf.
  Thymidine <=> dTMP. dTMP + H2O <=> Thymidine + Orthophosphate (R01569, EC 3.1.3.5). Catalysed by 5'-nucleotidase: G4D55_10700.
  Biotin <=> Biotinyl-5'-AMP. ATP + Biotin <=> Diphosphate + Biotinyl-5'-AMP (R01074, EC 6.3.4.15). Catalysed by BirA family transcriptional regulator, biotin operon repressor / biotin---[acetyl-CoA-carboxylase] ligase: G4D55_05280.
  Biotinyl-5'-AMP <=> Holo-[carboxylase]. Biotinyl-5'-AMP + Apo-[carboxylase] <=> AMP + Holo-[carboxylase] (R05145, EC 6.3.4.15). Catalysed by BirA family transcriptional regulator, biotin operon repressor / biotin---[acetyl-CoA-carboxylase] ligase: G4D55_05280.
  Allantoate <=> (S)-Ureidoglycine. Allantoate + H2O <=> (S)-Ureidoglycine + Ammonia + CO2 (R02423, EC 3.5.3.9). Catalysed by allantoate deiminase: G4D55_17985.
  HCO3- <=> CO2. HCO3- + H+ <=> CO2 + H2O (R10092, EC 4.2.1.1). Catalysed by carbonic anhydrase: G4D55_12170.
  Starch <=> Dextrin. Starch <=> Dextrin + Maltose (R02112, EC 3.2.1.133). Catalysed by cyclomaltodextrinase / maltogenic alpha-amylase / neopullulanase: G4D55_14115.
  Cyclomaltodextrin <=> Maltodextrin. Cyclomaltodextrin + H2O <=> Maltodextrin (R03122, EC 3.2.1.54). Catalysed by cyclomaltodextrinase / maltogenic alpha-amylase / neopullulanase: G4D55_14115.
  Maltodextrin <=> Maltose. Maltodextrin + H2O <=> Maltose (R11262, EC 3.2.1.133). Catalysed by cyclomaltodextrinase / maltogenic alpha-amylase / neopullulanase: G4D55_14115.
  Maltose <=> D-Glucose. Amylose + n D-Glucose <=> n Maltose (R05196, EC 2.4.1.25). Catalysed by 4-alpha-glucanotransferase: malQ.
  Tetrahydrobiopterin <=> 7,8-Dihydrobiopterin. Tetrahydrobiopterin + NADP+ <=> 7,8-Dihydrobiopterin + NADPH + H+ (R11765, EC 1.5.1.3). Catalysed by dihydrofolate reductase: G4D55_10440.
  Galactosylceramide <=> Sulfatide. Sulfatide + H2O <=> Galactosylceramide + Sulfate (R04856, EC 3.1.6.1). Catalysed by arylsulfatase: G4D55_14905.
  Reduced FMN <=> FMN. Reduced FMN + NADP+ <=> FMN + NADPH + H+ (R05706, EC 1.5.1.38). Catalysed by FMN reductase (NADPH): G4D55_00185.
  Methylamine <=> N-Methyl-L-glutamate. Methylamine + L-Glutamate <=> Ammonia + N-Methyl-L-glutamate (R01586, EC 2.1.1.21). Catalysed by methylamine---glutamate N-methyltransferase subunit C: G4D55_06070.
  Molybdoenzyme molybdenum cofactor <=> Cytidylyl molybdenum cofactor. Molybdoenzyme molybdenum cofactor + CTP <=> Cytidylyl molybdenum cofactor + Diphosphate (R11582, EC 2.7.7.76). Catalysed by molybdenum cofactor cytidylyltransferase: G4D55_02215.
  Propanoate <=> Propanoyl-CoA. Acetyl-CoA + Propanoate <=> Acetate + Propanoyl-CoA (R00928, EC 2.8.3.1). Catalysed by propionate CoA-transferase: G4D55_11830.
  Propanoate <=> Propanoyl phosphate. ATP + Propanoate <=> ADP + Propanoyl phosphate (R01353, EC 2.7.2.1). Catalysed by acetate kinase: G4D55_11530.
  D-Tagatose 6-phosphate <=> D-Tagatose 1,6-bisphosphate. D-Tagatose 6-phosphate + ATP <=> D-Tagatose 1,6-bisphosphate + ADP (R03236, EC 2.7.1.11). Catalysed by 6-phosphofructokinase 1: pfkA; ATP-dependent phosphofructokinase / diphosphate-dependent phosphofructokinase: G4D55_05405.
  D-Tagatose 1,6-bisphosphate <=> D-Glyceraldehyde 3-phosphate. D-Tagatose 1,6-bisphosphate <=> Glycerone phosphate + D-Glyceraldehyde 3-phosphate (R01069, EC 4.1.2.40). Catalysed by D-tagatose-1,6-bisphosphate aldolase subunit GatZ/KbaZ: G4D55_06490, G4D55_12785.
  D-Tagatose 6-phosphate <=> D-Tagatose 1,6-bisphosphate. CTP + D-Tagatose 6-phosphate <=> CDP + D-Tagatose 1,6-bisphosphate (R03237, EC 2.7.1.11). Catalysed by 6-phosphofructokinase 1: pfkA.
  D-Tagatose 6-phosphate <=> D-Tagatose 1,6-bisphosphate. UTP + D-Tagatose 6-phosphate <=> UDP + D-Tagatose 1,6-bisphosphate (R03238, EC 2.7.1.11). Catalysed by 6-phosphofructokinase 1: pfkA.
  D-Tagatose 6-phosphate <=> D-Tagatose 1,6-bisphosphate. ITP + D-Tagatose 6-phosphate <=> IDP + D-Tagatose 1,6-bisphosphate (R03239, EC 2.7.1.11). Catalysed by 6-phosphofructokinase 1: pfkA.
  myo-Inositol 4-phosphate <=> myo-Inositol. myo-Inositol 4-phosphate + H2O <=> myo-Inositol + Orthophosphate (R01186, EC 3.1.3.25). Catalysed by myo-inositol-1(or 4)-monophosphatase: G4D55_14190.
  Glycerone <=> Glycerone phosphate. Phosphoenolpyruvate + Glycerone <=> Pyruvate + Glycerone phosphate (R01012, EC 2.7.1.121). Catalysed by phosphoenolpyruvate---glycerone phosphotransferase subunit DhaK: dhaK (G4D55_01295), G4D55_01725, dhaK (G4D55_01745), dhaK (G4D55_08480), G4D55_15900, G4D55_20080; phosphoenolpyruvate---glycerone phosphotransferase subunit DhaL: dhaL (G4D55_01300), dhaL (G4D55_01720), G4D55_01750, G4D55_08485, dhaL (G4D55_15895), dhaL (G4D55_20085).
  Glycerone <=> Glycerol. Glycerol + NAD+ <=> Glycerone + NADH + H+ (R01034, EC 1.1.1.6). Catalysed by glycerol dehydrogenase: G4D55_17005.
  4-Aminobutyraldehyde <=> 4-Aminobutanoate. 4-Aminobutyraldehyde + NADP+ + H2O <=> 4-Aminobutanoate + NADPH + H+ (R01986, EC 1.2.1.3). Catalysed by aldehyde dehydrogenase (NAD+): G4D55_07445.
  4-Aminobutyraldehyde <=> 4-Aminobutanoate. 4-Aminobutyraldehyde + NAD+ + H2O <=> 4-Aminobutanoate + NADH + H+ (R02549, EC 1.2.1.3). Catalysed by aldehyde dehydrogenase (NAD+): G4D55_07445.
  Putrescine <=> N-Acetylputrescine. Acetyl-CoA + Putrescine <=> CoA + N-Acetylputrescine (R01154, EC 2.3.1.57). Catalysed by diamine N-acetyltransferase: G4D55_11215, G4D55_13195.
  3'-Phosphoadenylyl sulfate <=> Adenylyl sulfate. 3'-Phosphoadenylyl sulfate + H2O <=> Adenylyl sulfate + Orthophosphate (R00508, EC 3.1.3.7). Catalysed by bifunctional oligoribonuclease and PAP phosphatase NrnA: G4D55_11525.
